One subsystem of iIT341 (areias03/tmCOM), a genome-scale metabolic model of Helicobacter pylori 26695: 13 reactions and 3 genes.

- H2O + IMP <-> 5-Formamido-1-(5-phospho-D-ribosyl)imidazole-4-carboxamide in the cytosol. IMP cyclohydrolase (EC 3.5.4.10), no gene assigned.
- 5-Amino-1-(5-Phospho-D-ribosyl)imidazole-4-carboxamide + 10-Formyltetrahydrofolate <-> 5-Formamido-1-(5-phospho-D-ribosyl)imidazole-4-carboxamide + 5,6,7,8-Tetrahydrofolate in the cytosol. phosphoribosylaminoimidazolecarboxamide formyltransferase (EC 2.1.2.3), no gene assigned.
- ATP + L-Aspartate + 5-amino-1-(5-phospho-D-ribosyl)imidazole-4-carboxylate <-> H+ + Phosphate + (S)-2-[5-Amino-1-(5-phospho-D-ribosyl)imidazole-4-carboxamido]succinate + ADP in the cytosol. phosphoribosylaminoimidazolesuccinocarboxamide synthase (EC 6.3.2.6), no gene assigned.
- (S)-2-[5-Amino-1-(5-phospho-D-ribosyl)imidazole-4-carboxamido]succinate <-> Fumarate + 5-Amino-1-(5-Phospho-D-ribosyl)imidazole-4-carboxamide in the cytosol. adenylosuccinate lyase (EC 4.3.2.2), encoded by HP1112.
- alpha-D-Ribose 5-phosphate + ATP <-> AMP + H+ + 5-Phospho-alpha-D-ribose 1-diphosphate in the cytosol. phosphoribosylpyrophosphate synthetase (EC 2.7.6.1), encoded by HP0742.
- H2O + L-Glutamine + 5-Phospho-alpha-D-ribose 1-diphosphate -> Diphosphate + 5-Phospho-beta-D-ribosylamine + L-Glutamate in the cytosol. glutamine phosphoribosyldiphosphate amidotransferase (EC 2.4.2.14), no gene assigned.
- ATP + 5-Phospho-beta-D-ribosylamine + Glycine <-> H+ + Phosphate + ADP + N1-(5-Phospho-D-ribosyl)glycinamide in the cytosol. phosphoribosylglycinamide synthase (EC 6.3.4.13), encoded by HP1218.
- 10-Formyltetrahydrofolate + N1-(5-Phospho-D-ribosyl)glycinamide -> N2-Formyl-N1-(5-phospho-D-ribosyl)glycinamide + H+ + 5,6,7,8-Tetrahydrofolate in the cytosol. phosphoribosylglycinamide formyltransferase, irreversible (EC 2.1.2.2), no gene assigned.
- N2-Formyl-N1-(5-phospho-D-ribosyl)glycinamide + ATP + H2O + L-Glutamine -> H+ + 2-(Formamido)-N1-(5-phospho-D-ribosyl)acetamidine + Phosphate + ADP + L-Glutamate in the cytosol. phosphoribosylformylglycinamidine synthase (EC 6.3.5.3), no gene assigned.
- 2-(Formamido)-N1-(5-phospho-D-ribosyl)acetamidine + ATP -> 2 H+ + 5-amino-1-(5-phospho-D-ribosyl)imidazole + Phosphate + ADP in the cytosol. phosphoribosylaminoimidazole synthase (EC 6.3.3.1), no gene assigned.
- ATP + 5-amino-1-(5-phospho-D-ribosyl)imidazole + Bicarbonate <-> 5-phosphoribosyl-5-carboxyaminoimidazole + H+ + Phosphate + ADP in the cytosol. phosphoribosylaminoimidazole carboxylase, no gene assigned.
- 5-amino-1-(5-phospho-D-ribosyl)imidazole-4-carboxylate <-> 5-phosphoribosyl-5-carboxyaminoimidazole in the cytosol. phosphoribosylaminoimidazole carboxylase (mutase rxn) (EC 5.4.99.18), no gene assigned.
- ATP + Formate + N1-(5-Phospho-D-ribosyl)glycinamide -> N2-Formyl-N1-(5-phospho-D-ribosyl)glycinamide + H+ + Phosphate + ADP in the cytosol. GAR transformylase-T (EC 2.1.2, 2.1.2.-), no gene assigned.

Subsystem: IMP Synthesis